One subsystem of AGORA2 Staphylococcus aureus M0455, a genome-scale metabolic model of Staphylococcus aureus M0455, version 2.01: 17 reactions and 18 genes.

reaction | equation | compartment | EC | gene rule | PMID
ATP phosphoribosyltransferase | ATP + 5-Phospho-alpha-D-ribose 1-diphosphate -> Diphosphate + 1-(5-Phosphoribosyl)-ATP | cytosol | 2.4.2.17 | 1224931.3.2074_1.peg or 1224931.3.2075_1.peg or 1224931.3.2076_2.peg | -
phosphoribosyl-ATP pyrophosphatase | H2O + 1-(5-Phosphoribosyl)-ATP -> H+ + Diphosphate + 1-(5-Phosphoribosyl)-AMP | cytosol | 3.6.1.31 | 1224931.3.2067_5_4.peg | -
phosphoribosyl-AMP cyclohydrolase | H2O + 1-(5-Phosphoribosyl)-AMP -> 1-(5-Phosphoribosyl)-5-[(5-phosphoribosylamino)methylideneamino]imidazole-4-carboxamide | cytosol | 3.5.4.19 | 1224931.3.2067_5_4.peg | -
1-(5-phosphoribosyl)-5-[(5-phosphoribosylamino)methylideneamino)imidazole-4-carboxamide isomerase | 1-(5-Phosphoribosyl)-5-[(5-phosphoribosylamino)methylideneamino]imidazole-4-carboxamide <-> 5-[(5-phospho-1-deoxyribulos-1-ylamino)methylideneamino]-1-(5-phosphoribosyl)imidazole-4-carboxamide | cytosol | 5.3.1.16 | 1224931.3.2069_6.peg | -
Imidazole-glycerol-3-phosphate synthase | L-glutamine + 5-[(5-phospho-1-deoxyribulos-1-ylamino)methylideneamino]-1-(5-phosphoribosyl)imidazole-4-carboxamide -> 5-Amino-1-(5-Phospho-D-ribosyl)imidazole-4-carboxamide + D-erythro-1-(Imidazol-4-yl)glycerol 3-phosphate + L-glutamate + H+ | cytosol | 2.4.2.- | 1224931.3.2070_7.peg | -
imidazoleglycerol-phosphate dehydratase | D-erythro-1-(Imidazol-4-yl)glycerol 3-phosphate -> H2O + 3-(Imidazol-4-yl)-2-oxopropyl phosphate | cytosol | 4.2.1.19 | 1224931.3.2071_8.peg | -
Histidinol-phosphate aminotransferase (EC 2.6.1.9) | 2-Oxoglutarate + L-Histidinol phosphate <-> L-glutamate + 3-(Imidazol-4-yl)-2-oxopropyl phosphate | cytosol | 2.6.1.9 | B964_RS14330 and B964_RS05135 | -
histidinol-phosphatase | H2O + L-Histidinol phosphate -> L-Histidinol + phosphate | cytosol | 3.1.3.15 | - | -
histidinol dehydrogenase | H2O + L-Histidinol + 2 NAD+ -> 3 H+ + L-histidine + 2 NADH | cytosol | 1.1.1.23 | 1224931.3.2073_15.peg | -
Histidase | L-histidine -> Ammonium + Urocanate | cytosol | 4.3.1.3 | B964_RS14550 | -
Urocanase | H2O + Urocanate -> 4-Imidazolone-5-propanoate | cytosol | 4.2.1.49 | B964_RS12645 | -
Imidazolonepropionase | 4-Imidazolone-5-propanoate + H2O -> N-Formimidoyl-L-glutamate + H+ | cytosol | 3.5.2.7 | B964_RS12640 | -
formimidoylglutamase | N-Formimidoyl-L-glutamate + H2O + H+ -> Formamide + L-glutamate | cytosol | 3.5.3.8 | B964_RS12660 | -
L-histidinol:NAD+ oxidoreductase | L-Histidinol + NAD+ <-> H+ + L-Histidinal + NADH | cytosol | - | B964_RS14335 | -
L-histidinal:NAD+ oxidoreductase | H2O + L-Histidinal + NAD+ -> 2 H+ + L-histidine + NADH | cytosol | - | B964_RS14335 | -
Imidazole Acetaldeyde Dehydrogenase | H2O + imidazole-4-acetaldehyde + NAD+ -> 2 H+ + imidazol-4-ylacetate + NADH | cytosol | 1.2.1.3 | B964_RS11635 or B964_RS11050 | -
iad[c] amidohydrolase | H2O + Indole-3-acetamide -> indole-3-acetate + Ammonium | cytosol | 3.5.1.4 | B964_RS11190 | -

Subsystem: Histidine metabolism